Primary bile acid biosynthesis in Lactiplantibacillus plantarum
Subsystem of Lactobacillus plantarum strain RI-505 (Tjmoutinho/Lactobacillus), a genome-scale metabolic model of Lactiplantibacillus plantarum. It holds 6 reactions and 5 genes.
The model file names no subsystems; reactions are grouped by the subsystem or pathway that their identifiers have in BiGG, VMH, KEGG or MetaCyc, so a group may be only a fragment of its pathway.

1. chenodeoxycholoyltaurine amidohydrolase (rxn02796_c), EC 3.5.1.24, 3.5.1.74
   H2O + Taurochenodeoxycholate <-> Taurine + Chenodiol  (cytosol)
   Genes: 1590_._381_._peg_._2261

2. Taurocholate amidohydrolase (rxn02015_c), EC 3.5.1.24
   H2O + Taurocholate <-> Taurine + Cholate  (cytosol)
   Genes: 1590_._381_._peg_._2261

3. Glycocholate amidohydrolase (rxn04068_c), EC 3.5.1.24
   H2O + Glycocholate <-> Glycine + Cholate  (cytosol)
   Genes: 1590_._381_._peg_._2261

4. Glycochenodeoxycholate amidohydrolase (rxn02795_c), EC 3.5.1.24
   H2O + Glycochenodeoxycholate <-> Glycine + Chenodiol  (cytosol)
   Genes: 1590_._381_._peg_._2261

5. 3alpha,7alpha,12alpha-trihydroxy-5beta-cholanoyl-CoA:propanoyl-CoA C-acyltransferase (rxn02639_c), EC 2.3.1.176
   Propionyl-CoA + Choloyl-CoA <-> CoA + 3alpha,7alpha,12alpha-Trihydroxy-5beta-24-oxocholestanoyl-CoA  (cytosol)
   Genes: 1590_._381_._peg_._1210 or 1590_._381_._peg_._1568 or 1590_._381_._peg_._2218 or 1590_._381_._peg_._2331

6. Propanoyl-CoA:acetyl-CoA C-acyltransferase (rxn14138_c), EC 2.3.1.176
   Propionyl-CoA + Chenodeoxycholoyl-CoA <-> CoA + 3alpha,7alpha-Dihydroxy-5beta-24-oxocholestanoyl-CoA  (cytosol)
   Genes: 1590_._381_._peg_._1210 or 1590_._381_._peg_._1568 or 1590_._381_._peg_._2218 or 1590_._381_._peg_._2331